Lactobacillus gasseri strain 505 (Tjmoutinho/Lactobacillus): Atrazine degradation
Organism: Lactobacillus gasseri
4 reactions and 3 genes.
The model file names no subsystems; reactions are grouped by the subsystem or pathway that their identifiers have in BiGG, VMH, KEGG or MetaCyc, so a group may be only a fragment of its pathway.

- H2O + H+ + Cyromazine <=> NH3 + N-Cyclopropylammeline in the cytosol. rxn04779 (EC 3.5.4.-), encoded by 1596__SBML_DOT&SBML_DOT__peg_._1387.
- H2O + H+ + N-Cyclopropylammeline <=> NH3 + N-Cyclopropylammelide in the cytosol. rxn04780 (EC 3.5.4.-), encoded by 1596__SBML_DOT&SBML_DOT__peg_._1387.
- H2O + H+ + N-Cyclopropylammelide <=> Cyanuric acid + Cyclopropylamine in the cytosol. rxn04781 (EC 3.5.4.-), encoded by 1596__SBML_DOT&SBML_DOT__peg_._1387.
- H2O + Biuret <=> NH3 + Allophanate in the cytosol. biuret amidohydrolase (EC 3.5.1.84), encoded by 1596__SBML_DOT&SBML_DOT__peg_._1418 or 1596__SBML_DOT&SBML_DOT__peg_._428.

Genes: 1596__SBML_DOT&SBML_DOT__peg_._1387, 1596__SBML_DOT&SBML_DOT__peg_._1418, 1596__SBML_DOT&SBML_DOT__peg_._428